# Metabolic pathways - Agarivorans sp. B2Z047 (part 5 of 8)
KEGG pathway agq01100
Organism: Agarivorans sp. B2Z047 (Prokaryotes > Bacteria > other Gammaproteobacteria > Agarivorans)
Derived from the reference map by orthology, which does not show that the pathway is active here.

Formaldehyde assimilation, serine pathway (module M00346, partly present)
8) (S)-Malate <=> L-Malyl-CoA. Reaction R01256. No gene is listed for this step.
9) L-Malyl-CoA <=> Glyoxylate. Reaction R00473. No gene is listed for this step.
10) Glyoxylate <=> Glycine. Reaction R00588 (LQZ07_04050), as in step 2 of module M00346.

Siroheme biosynthesis, glutamyl-tRNA => siroheme (module M00846, partly present)
1) L-Glutamyl-tRNA(Glu) <=> (S)-4-Amino-5-oxopentanoate. Reaction R04109 (hemA), as in step 2 of module M00121.
2) (S)-4-Amino-5-oxopentanoate <=> 5-Aminolevulinate. Reaction R02272 (hemL), as in step 3 of module M00121.
3) 5-Aminolevulinate <=> Porphobilinogen. Reaction R00036 (hemB), as in step 4 of module M00121.
4) Porphobilinogen <=> Hydroxymethylbilane. Reaction R00084 (hemC), as in step 5 of module M00121.
5) Hydroxymethylbilane <=> Uroporphyrinogen III. Reaction R03165. No gene is listed for this step.
6) Uroporphyrinogen III <=> Precorrin 2. 2 S-Adenosyl-L-methionine + Uroporphyrinogen III <=> 2 S-Adenosyl-L-homocysteine + Precorrin 2 (R03194, EC 2.1.1.107). Catalysed by uroporphyrin-III C-methyltransferase / precorrin-2 dehydrogenase / sirohydrochlorin ferrochelatase: cobA (LQZ07_03480); uroporphyrin-III C-methyltransferase: cobA (LQZ07_00585).
7) Precorrin 2 <=> Sirohydrochlorin. Precorrin 2 + NAD+ <=> Sirohydrochlorin + NADH + H+ (R03947, EC 1.3.1.76). Catalysed by uroporphyrin-III C-methyltransferase / precorrin-2 dehydrogenase / sirohydrochlorin ferrochelatase: cobA.
8) Sirohydrochlorin <=> Siroheme. Siroheme + 2 H+ <=> Fe2+ + Sirohydrochlorin (R02864, EC 4.99.1.4). Catalysed by uroporphyrin-III C-methyltransferase / precorrin-2 dehydrogenase / sirohydrochlorin ferrochelatase: cobA.

Ubiquinone biosynthesis, O2-independent, prokaryotes, chorismate (+ polyprenyl-PP) => ubiquinol (module M00989, partly present)
1) Chorismate <=> 4-Hydroxybenzoate. Reaction R01302. No gene is listed for this step.
2) 4-Hydroxybenzoate + all-trans-Polyprenyl diphosphate <=> 4-Hydroxy-3-polyprenylbenzoate. Reaction R05000 (ubiA), as in step 2 of module M00117.
3) 4-Hydroxy-3-polyprenylbenzoate <=> 2-Polyprenylphenol. Reaction R04985 (ubiD, LQZ07_12910), as in step 3 of module M00117.
4) 2-Polyprenylphenol <=> 2-Polyprenyl-6-hydroxyphenol. 2-Polyprenylphenol + Prephenate + Acceptor <=> 2-Polyprenyl-6-hydroxyphenol + Phenylpyruvate + CO2 + Reduced acceptor (R13439, EC 1.97.1.15). Catalysed by 2-(all-trans-polyprenyl)phenol 6-hydroxylase (prephenate) UbiU: LQZ07_16940; 2-(all-trans-polyprenyl)phenol 6-hydroxylase (prephenate) UbiV: LQZ07_16945.
5) 2-Polyprenyl-6-hydroxyphenol <=> 2-Polyprenyl-6-methoxyphenol. Reaction R08769 (ubiG), as in step 5 of module M00117.
6) 2-Polyprenyl-6-methoxyphenol <=> 2-Methoxy-6-all-trans-polyprenyl-1,4-benzoquinol. 2-Polyprenyl-6-methoxyphenol + Prephenate + Acceptor <=> 2-Methoxy-6-all-trans-polyprenyl-1,4-benzoquinol + Phenylpyruvate + CO2 + Reduced acceptor (R13440, EC 1.97.1.15). Catalysed by 2-(all-trans-polyprenyl)phenol 6-hydroxylase (prephenate) UbiU: LQZ07_16940; 2-(all-trans-polyprenyl)phenol 6-hydroxylase (prephenate) UbiV: LQZ07_16945.
7) 2-Methoxy-6-all-trans-polyprenyl-1,4-benzoquinol <=> 5-Methoxy-2-methyl-3-(all-trans-polyprenyl)benzene-1,4-diol. Reaction R09737 (ubiE), as in step 7 of module M00117.
8) 5-Methoxy-2-methyl-3-(all-trans-polyprenyl)benzene-1,4-diol <=> 3-Demethylubiquinol. 5-Methoxy-2-methyl-3-(all-trans-polyprenyl)benzene-1,4-diol + Prephenate + Acceptor <=> 3-Demethylubiquinol + Phenylpyruvate + CO2 + Reduced acceptor (R13441, EC 1.97.1.15). Catalysed by 2-(all-trans-polyprenyl)phenol 6-hydroxylase (prephenate) UbiU: LQZ07_16940; 2-(all-trans-polyprenyl)phenol 6-hydroxylase (prephenate) UbiV: LQZ07_16945.
9) 3-Demethylubiquinol <=> Ubiquinol. Reaction R12657 (ubiG), as in step 9 of module M00117.

PreQ1 biosynthesis, GTP => 7-Aminomethyl-7-deazaguanine (module M00988, partly present)
1) GTP <=> Formamidopyrimidine nucleoside triphosphate. Reaction R00428 (folE, folE2), as in step 1 of module M00126.
2) Formamidopyrimidine nucleoside triphosphate <=> 2,5-Diaminopyrimidine nucleoside triphosphate. Reaction R05046 (folE, folE2), as in step 2 of module M00126.
3) 2,5-Diaminopyrimidine nucleoside triphosphate <=> 2,5-Diamino-6-(5'-triphosphoryl-3',4'-trihydroxy-2'-oxopentyl)-amino-4-oxopyrimidine. Reaction R05048 (folE, folE2), as in step 3 of module M00126.
4) 2,5-Diamino-6-(5'-triphosphoryl-3',4'-trihydroxy-2'-oxopentyl)-amino-4-oxopyrimidine <=> 7,8-Dihydroneopterin 3'-triphosphate. Reaction R04639 (folE, folE2), as in step 4 of module M00126.
5) 7,8-Dihydroneopterin 3'-triphosphate <=> 6-Carboxy-5,6,7,8-tetrahydropterin. Reaction R09959. No gene is listed for this step.
6) 6-Carboxy-5,6,7,8-tetrahydropterin <=> 7-Carboxy-7-carbaguanine. 6-Carboxy-5,6,7,8-tetrahydropterin <=> 7-Carboxy-7-carbaguanine + Ammonia (R10002, EC 4.3.99.3). Catalysed by 7-carboxy-7-deazaguanine synthase: queE (LQZ07_15665).
7) 7-Carboxy-7-carbaguanine <=> 7-Cyano-7-carbaguanine. 2 ATP + Ammonia + 7-Carboxy-7-carbaguanine <=> 2 AMP + 2 Diphosphate + 7-Cyano-7-carbaguanine (R09978, EC 6.3.4.20). Catalysed by 7-cyano-7-deazaguanine synthase: queC (LQZ07_15670).
8) 7-Cyano-7-carbaguanine <=> 7-Aminomethyl-7-carbaguanine. 7-Aminomethyl-7-carbaguanine + 2 NADP+ <=> 7-Cyano-7-carbaguanine + 2 NADPH + 2 H+ (R07605, EC 1.7.1.13). Catalysed by 7-cyano-7-deazaguanine reductase: queF (LQZ07_09735).

Ornithine biosynthesis, glutamate => ornithine (module M00028, partly present)
1) L-Glutamate <=> N-Acetyl-L-glutamate. Acetyl-CoA + L-Glutamate <=> CoA + N-Acetyl-L-glutamate (R00259, EC 2.3.1.1). Catalysed by argininosuccinate lyase / amino-acid N-acetyltransferase: argH; amino-acid N-acetyltransferase: argA (LQZ07_01280).
2) N-Acetyl-L-glutamate <=> N-Acetyl-L-glutamate 5-phosphate. ATP + N-Acetyl-L-glutamate <=> ADP + N-Acetyl-L-glutamate 5-phosphate (R02649, EC 2.7.2.8). Catalysed by acetylglutamate kinase: argB (LQZ07_03670).
3) N-Acetyl-L-glutamate 5-phosphate <=> N-Acetyl-L-glutamate 5-semialdehyde. N-Acetyl-L-glutamate 5-semialdehyde + Orthophosphate + NADP+ <=> N-Acetyl-L-glutamate 5-phosphate + NADPH + H+ (R03443, EC 1.2.1.38). Catalysed by N-acetyl-gamma-glutamyl-phosphate reductase: argC (LQZ07_03665).
4) N-Acetyl-L-glutamate 5-semialdehyde <=> N-Acetylornithine. N-Acetylornithine + 2-Oxoglutarate <=> N-Acetyl-L-glutamate 5-semialdehyde + L-Glutamate (R02283, EC 2.6.1.11). Catalysed by acetylornithine/N-succinyldiaminopimelate aminotransferase: LQZ07_03985.
5) N-Acetylornithine <=> L-Ornithine. Reaction R00669 or R02282. No gene is listed for this step.

Purine degradation, xanthine => urea (module M00546, partly present)
1) Xanthine <=> Urate. Reaction R02103 (xdhA, xdhB), as in step 7 of module M00958.
2) Urate <=> 5-Hydroxyisourate. Reaction R02106 or R09514. No gene is listed for this step.
3) 5-Hydroxyisourate <=> 5-Hydroxy-2-oxo-4-ureido-2,5-dihydro-1H-imidazole-5-carboxylate. 5-Hydroxyisourate + H2O <=> 5-Hydroxy-2-oxo-4-ureido-2,5-dihydro-1H-imidazole-5-carboxylate (R06601, EC 3.5.2.17). Catalysed by 5-hydroxyisourate hydrolase: uraH (LQZ07_10315).
4) 5-Hydroxy-2-oxo-4-ureido-2,5-dihydro-1H-imidazole-5-carboxylate <=> (S)-Allantoin. Reaction R06604. No gene is listed for this step.
5) (S)-Allantoin <=> Allantoate. (S)-Allantoin + H2O <=> Allantoate (R02425, EC 3.5.2.5). Catalysed by allantoinase: puuE (LQZ07_10720).
6) Allantoate <=> Urea. Allantoate + H2O <=> (S)-Ureidoglycolate + Urea (R02422, EC 3.5.3.4). Catalysed by allantoicase: alc (LQZ07_09040).

Semi-phosphorylative Entner-Doudoroff pathway, gluconate => glycerate-3P (module M00308, partly present)
1) D-Gluconic acid <=> 2-Dehydro-3-deoxy-D-gluconate. Reaction R01538. No gene is listed for this step.
2) 2-Dehydro-3-deoxy-D-gluconate <=> 2-Dehydro-3-deoxy-6-phospho-D-gluconate. ATP + 2-Dehydro-3-deoxy-D-gluconate <=> ADP + 2-Dehydro-3-deoxy-6-phospho-D-gluconate (R01541, EC 2.7.1.45). Catalysed by 2-dehydro-3-deoxygluconokinase: LQZ07_05840, LQZ07_11305.
3) 2-Dehydro-3-deoxy-6-phospho-D-gluconate <=> D-Glyceraldehyde 3-phosphate + Pyruvate (R05605, EC 4.1.2.14). Catalysed by 2-dehydro-3-deoxyphosphogluconate aldolase / (4S)-4-hydroxy-2-oxoglutarate aldolase: LQZ07_05835, LQZ07_11310.
4) D-Glyceraldehyde 3-phosphate <=> 3-Phospho-D-glyceroyl phosphate. Reaction R01061 (gap), as in step 6 of module M00001.
5) 3-Phospho-D-glyceroyl phosphate <=> 3-Phospho-D-glycerate. Reaction R01512 (LQZ07_05685), as in step 7 of module M00001.

Arginine succinyltransferase pathway, arginine => glutamate (module M00879, partly present)
1) L-Arginine <=> N2-Succinyl-L-arginine. Succinyl-CoA + L-Arginine <=> CoA + N2-Succinyl-L-arginine (R00832, EC 2.3.1.109). Catalysed by arginine N-succinyltransferase: astA (LQZ07_03990).
2) N2-Succinyl-L-arginine <=> N2-Succinyl-L-ornithine. N2-Succinyl-L-arginine + 2 H2O <=> N2-Succinyl-L-ornithine + CO2 + 2 Ammonia (R04189, EC 3.5.3.23). Catalysed by succinylarginine dihydrolase: astB (LQZ07_12405).
3) N2-Succinyl-L-ornithine <=> N-Succinyl-L-glutamate 5-semialdehyde. Reaction R04217. No gene is listed for this step.
4) N-Succinyl-L-glutamate 5-semialdehyde <=> N-Succinyl-L-glutamate. N-Succinyl-L-glutamate 5-semialdehyde + NAD+ + H2O <=> N-Succinyl-L-glutamate + NADH + H+ (R05049, EC 1.2.1.71). Catalysed by succinylglutamic semialdehyde dehydrogenase: astD (LQZ07_03995).
5) N-Succinyl-L-glutamate <=> L-Glutamate. N-Succinyl-L-glutamate + H2O <=> L-Glutamate + Succinate (R00411, EC 3.5.1.96). Catalysed by succinylglutamate desuccinylase: astE (LQZ07_12965).

C1-unit interconversion, prokaryotes (module M00140, partly present)
1) Tetrahydrofolate <=> 5,10-Methylenetetrahydrofolate. Reaction R00945 (LQZ07_18185), as in step 1 of module M00346.
2) 5,10-Methylenetetrahydrofolate <=> 5,10-Methenyltetrahydrofolate. 5,10-Methylenetetrahydrofolate + NADP+ <=> 5,10-Methenyltetrahydrofolate + NADPH (R01220, EC 1.5.1.5). Catalysed by methylenetetrahydrofolate dehydrogenase (NADP+) / methenyltetrahydrofolate cyclohydrolase: folD (LQZ07_10070).
3) 5,10-Methenyltetrahydrofolate <=> 10-Formyltetrahydrofolate. 5,10-Methenyltetrahydrofolate + H2O <=> 10-Formyltetrahydrofolate + H+ (R01655, EC 3.5.4.9). Catalysed by methylenetetrahydrofolate dehydrogenase (NADP+) / methenyltetrahydrofolate cyclohydrolase: folD.
4) 10-Formyltetrahydrofolate <=> Tetrahydrofolate. Reaction R00943. No gene is listed for this step.

Cysteine biosynthesis, methionine => cysteine (module M00609, partly present)
1) L-Methionine <=> S-Adenosyl-L-methionine. Orthophosphate + Diphosphate + S-Adenosyl-L-methionine <=> ATP + L-Methionine + H2O (R00177, EC 2.5.1.6). Catalysed by S-adenosylmethionine synthetase: metK (LQZ07_05660).
2) S-Adenosyl-L-methionine <=> S-Adenosyl-L-homocysteine. Reaction R10404. No gene is listed for this step.
3) S-Adenosyl-L-homocysteine <=> S-Ribosyl-L-homocysteine. S-Adenosyl-L-homocysteine + H2O <=> S-Ribosyl-L-homocysteine + Adenine (R00194, EC 3.2.2.9). Catalysed by adenosylhomocysteine nucleosidase: mtnN (LQZ07_21260).
4) S-Ribosyl-L-homocysteine <=> L-Homocysteine. S-Ribosyl-L-homocysteine <=> (S)-4,5-Dihydroxypentane-2,3-dione + L-Homocysteine (R01291, EC 4.4.1.21). Catalysed by S-ribosylhomocysteine lyase: luxS (LQZ07_17415).
5) L-Homocysteine <=> L-Cystathionine. Reaction R10305. No gene is listed for this step.
6) L-Cystathionine <=> L-Cysteine. Reaction R01001. No gene is listed for this step.

Thiamine salvage pathway, HMP/HET => TMP (module M00899, partly present)
1) 5-(2-Hydroxyethyl)-4-methylthiazole <=> 4-Methyl-5-(2-phosphooxyethyl)thiazole. Reaction R04448. No gene is listed for this step.
2) New starting compound: 4-Amino-5-hydroxymethyl-2-methylpyrimidine <=> 4-Amino-2-methyl-5-(phosphooxymethyl)pyrimidine. ATP + 4-Amino-5-hydroxymethyl-2-methylpyrimidine <=> ADP + 4-Amino-2-methyl-5-(phosphooxymethyl)pyrimidine (R03471, EC 2.7.1.49). Catalysed by hydroxymethylpyrimidine kinase / phosphomethylpyrimidine kinase / thiamine-phosphate diphosphorylase: thiE.
3) 4-Amino-2-methyl-5-(phosphooxymethyl)pyrimidine <=> 4-Amino-5-hydroxymethyl-2-methylpyrimidine diphosphate. Reaction R04509 (thiE), as in step 7 of module M00127.
4) 4-Amino-5-hydroxymethyl-2-methylpyrimidine diphosphate + 4-Methyl-5-(2-phosphooxyethyl)thiazole <=> Thiamin monophosphate. 4-Amino-5-hydroxymethyl-2-methylpyrimidine diphosphate + 4-Methyl-5-(2-phosphooxyethyl)thiazole <=> Diphosphate + Thiamin monophosphate (R03223, EC 2.5.1.3). Catalysed by hydroxymethylpyrimidine kinase / phosphomethylpyrimidine kinase / thiamine-phosphate diphosphorylase: thiE.

C10-C20 isoprenoid biosynthesis, bacteria (module M00364, partly present)
1) Dimethylallyl diphosphate + Isopentenyl diphosphate <=> Geranyl diphosphate. Dimethylallyl diphosphate + Isopentenyl diphosphate <=> Diphosphate + Geranyl diphosphate (R01658, EC 2.5.1.1). Catalysed by farnesyl diphosphate synthase: ispA (LQZ07_18095).
2) Geranyl diphosphate + Isopentenyl diphosphate <=> trans,trans-Farnesyl diphosphate. Geranyl diphosphate + Isopentenyl diphosphate <=> Diphosphate + trans,trans-Farnesyl diphosphate (R02003, EC 2.5.1.10). Catalysed by farnesyl diphosphate synthase: ispA.
3) trans,trans-Farnesyl diphosphate + Isopentenyl diphosphate <=> Geranylgeranyl diphosphate. Reaction R02061. No gene is listed for this step.

Aerobactin biosynthesis, lysine => aerobactin (module M00918, partly present)
1) L-Lysine <=> N6-Hydroxy-L-lysine. L-Lysine + Oxygen + NADPH + H+ <=> N6-Hydroxy-L-lysine + NADP+ + H2O (R00448, EC 1.14.13.59). Catalysed by lysine N6-hydroxylase: LQZ07_20620.
2) N6-Hydroxy-L-lysine <=> N6-Acetyl-N6-hydroxy-L-lysine. Reaction R03168. No gene is listed for this step.
3) N6-Acetyl-N6-hydroxy-L-lysine + Citrate <=> N2-Citryl-N6-acetyl-N6-hydroxy-L-lysine. Reaction R10090. No gene is listed for this step.
4) N2-Citryl-N6-acetyl-N6-hydroxy-L-lysine <=> Aerobactin. N2-Citryl-N6-acetyl-N6-hydroxy-L-lysine + N6-Acetyl-N6-hydroxy-L-lysine + ATP <=> Aerobactin + AMP + Diphosphate (R10091, EC 6.3.2.39). Catalysed by aerobactin synthase: LQZ07_20580.

GDP-DDmanHep biosynthesis, sedoheptulose-7P => GDP-DDmanHep (module M01028, partly present)
1) Sedoheptulose 7-phosphate <=> D-glycero-alpha-D-manno-Heptose 7-phosphate (R09769, EC 5.3.1.28). Catalysed by D-sedoheptulose 7-phosphate isomerase: lpcA.
2) D-glycero-alpha-D-manno-Heptose 7-phosphate <=> D-glycero-alpha-D-manno-Heptose 1,7-bisphosphate. Reaction R09770. No gene is listed for this step.
3) D-glycero-alpha-D-manno-Heptose 1,7-bisphosphate <=> D-glycero-alpha-D-manno-Heptose 1-phosphate. D-glycero-alpha-D-manno-Heptose 1,7-bisphosphate + H2O <=> D-glycero-alpha-D-manno-Heptose 1-phosphate + Orthophosphate (R09771, EC 3.1.3.83). Catalysed by D-glycero-D-manno-heptose 1,7-bisphosphate phosphatase: gmhB.
4) D-glycero-alpha-D-manno-Heptose 1-phosphate <=> GDP-D-glycero-alpha-D-manno-heptose. Reaction R09772. No gene is listed for this step.

GDP-Man biosynthesis, Fru-6P => GDP-Man (module M01000, partly present)
1) D-Fructose 6-phosphate <=> D-Mannose 6-phosphate. D-Mannose 6-phosphate <=> D-Fructose 6-phosphate (R00772, EC 5.3.1.8). Catalysed by mannose-6-phosphate isomerase: manA (LQZ07_14245).
2) D-Mannose 6-phosphate <=> D-Mannose 1-phosphate (R01818, EC 5.4.2.8). Catalysed by phosphomannomutase: LQZ07_22435.
3) D-Mannose 1-phosphate <=> GDP-mannose. Reaction R00885. No gene is listed for this step.

Further reactions
  3-Hydroxypropionyl-CoA <=> Propenoyl-CoA. 3-Hydroxypropionyl-CoA <=> Propenoyl-CoA + H2O (R03045, EC 4.2.1.17). Catalysed by 3-hydroxyacyl-CoA dehydrogenase / enoyl-CoA hydratase / 3-hydroxybutyryl-CoA epimerase: fadJ; 3-hydroxyacyl-CoA dehydrogenase / enoyl-CoA hydratase / 3-hydroxybutyryl-CoA epimerase / enoyl-CoA isomerase: fadB.
  Propenoyl-CoA <=> Propanoyl-CoA. Propanoyl-CoA + NADP+ <=> Propenoyl-CoA + NADPH + H+ (R00919, EC 1.3.1.-). Catalysed by acrylyl-CoA reductase (NADPH): LQZ07_11235.
  Acetaldehyde <=> Acetyl-CoA. Acetaldehyde + CoA + NAD+ <=> Acetyl-CoA + NADH + H+ (R00228, EC 1.2.1.10). Catalysed by acetaldehyde dehydrogenase / alcohol dehydrogenase: adhE (LQZ07_08870).
  3-Oxo-OPC8-CoA <=> OPC6-CoA. OPC6-CoA + Acetyl-CoA <=> CoA + 3-Oxo-OPC8-CoA (R07891, EC 2.3.1.16). Catalysed by acetyl-CoA acyltransferase: fadA, fadI.
  3-Oxo-OPC6-CoA <=> OPC4-CoA. OPC4-CoA + Acetyl-CoA <=> CoA + 3-Oxo-OPC6-CoA (R07895, EC 2.3.1.16). Catalysed by acetyl-CoA acyltransferase: fadA, fadI.
  3-Oxo-OPC4-CoA <=> (+)-7-Isojasmonic acid CoA. (+)-7-Isojasmonic acid CoA + Acetyl-CoA <=> CoA + 3-Oxo-OPC4-CoA (R07899, EC 2.3.1.16). Catalysed by acetyl-CoA acyltransferase: fadA, fadI.
  2-Oxoglutarate + Acetyl-CoA <=> (R)-2-Hydroxybutane-1,2,4-tricarboxylate. Acetyl-CoA + H2O + 2-Oxoglutarate <=> (R)-2-Hydroxybutane-1,2,4-tricarboxylate + CoA (R00271, EC 2.3.3.14). Catalysed by homocitrate synthase NifV: nifV (LQZ07_13650).
  2-Oxoglutarate <=> L-Glutamate. L-Glutamate + NADP+ + H2O <=> 2-Oxoglutarate + Ammonia + NADPH + H+ (R00248, EC 1.4.1.13). Catalysed by glutamate synthase (NADPH) large chain: gltB (LQZ07_12090); glutamate synthase (NADPH) small chain: LQZ07_12095.
  D-Erythrose 4-phosphate + Glycerone phosphate <=> Sedoheptulose 1,7-bisphosphate. Sedoheptulose 1,7-bisphosphate <=> Glycerone phosphate + D-Erythrose 4-phosphate (R01829, EC 4.1.2.13). Catalysed by fructose-bisphosphate aldolase, class II: fbaA.
  5'-Methylthioadenosine <=> 5-Methylthio-D-ribose. 5'-Methylthioadenosine + H2O <=> Adenine + 5-Methylthio-D-ribose (R01401, EC 3.2.2.9). Catalysed by adenosylhomocysteine nucleosidase: mtnN.
  5'-Methylthioadenosine <=> S-Methyl-5-thio-D-ribose 1-phosphate. 5'-Methylthioadenosine + Orthophosphate <=> Adenine + S-Methyl-5-thio-D-ribose 1-phosphate (R01402, EC 2.4.2.28). Catalysed by purine-nucleoside/S-methyl-5'-thioadenosine phosphorylase / adenosine deaminase: pgeF.
  4-Methylthio-2-oxobutanoic acid <=> L-Methionine. 4-Methylthio-2-oxobutanoic acid + L-Glutamate <=> L-Methionine + 2-Oxoglutarate (R07396, EC 2.6.1.57). Catalysed by aromatic-amino-acid transaminase: LQZ07_13170.
  trans-Anhydromevalonate 5-phosphate <=> Isopentenyl phosphate. trans-Anhydromevalonate 5-phosphate <=> Isopentenyl phosphate + CO2 (R12895, EC 4.1.1.126). Catalysed by flavin prenyltransferase: LQZ07_12910.
  5-Aminopentanoate <=> 5-Oxopentanoate. 5-Aminopentanoate + 2-Oxoglutarate <=> 5-Oxopentanoate + L-Glutamate (R02274, EC 2.6.1.48). Catalysed by 4-aminobutyrate aminotransferase / (S)-3-amino-2-methylpropionate transaminase / 5-aminovalerate transaminase: gabT.
  5-Oxopentanoate <=> Glutarate. 5-Oxopentanoate + NAD+ + H2O <=> Glutarate + NADH + H+ (R02401, EC 1.2.1.20). Catalysed by succinate-semialdehyde dehydrogenase / glutarate-semialdehyde dehydrogenase: LQZ07_13860.
  (S)-2-Hydroxyglutarate <=> 2-Oxoglutarate. (S)-2-Hydroxyglutarate + Quinone <=> 2-Oxoglutarate + Hydroquinone (R12217, EC 1.1.5.13). Catalysed by (S)-2-hydroxyglutarate dehydrogenase: lhgO (LQZ07_18235).
  L-Lysine <=> D-Lysine (R00460, EC 5.1.1.10). Catalysed by amino-acid racemase: LQZ07_00700.
  L-2-Aminoadipate <=> 2-Oxoadipate. L-2-Aminoadipate + 2-Oxoglutarate <=> 2-Oxoadipate + L-Glutamate (R01939, EC 2.6.1.39). Catalysed by 2-aminoadipate transaminase: LQZ07_18295.
  (R)-2-Hydroxyglutarate <=> 2-Oxoglutarate (R13036, EC 1.1.-.-). Catalysed by (R)-2-hydroxyglutarate dehydrogenase: LQZ07_12970.
  alpha-D-Glucose 6-phosphate <=> beta-D-Glucose 6-phosphate (R02739, EC 5.3.1.9). Catalysed by glucose-6-phosphate isomerase: pgi.
  2-Phosphoglycolate <=> Glycolate. 2-Phosphoglycolate + H2O <=> Glycolate + Orthophosphate (R01334, EC 3.1.3.18). Catalysed by phosphoglycolate phosphatase: LQZ07_03965.
  Glyoxylate + L-Glutamate <=> 2-Oxoglutarate + Glycine. Glycine + 2-Oxoglutarate <=> Glyoxylate + L-Glutamate (R00372, EC 2.6.1.44, 2.6.1.-). Catalysed by alanine-glyoxylate transaminase / serine-glyoxylate transaminase / serine-pyruvate transaminase: LQZ07_04050; 2-aminoadipate transaminase: LQZ07_18295.
  Glyoxylate <=> Glycine. L-Alanine + Glyoxylate <=> Pyruvate + Glycine (R00369, EC 2.6.1.44, 2.6.1.-). Catalysed by alanine-glyoxylate transaminase / serine-glyoxylate transaminase / serine-pyruvate transaminase: LQZ07_04050; 2-aminoadipate transaminase: LQZ07_18295.
  Uridine <=> alpha-D-Ribose 1-phosphate. Uridine + Orthophosphate <=> Uracil + alpha-D-Ribose 1-phosphate (R01876, EC 2.4.2.2, 2.4.2.3). Catalysed by uridine phosphorylase: udp (LQZ07_22865); purine/pyrimidine-nucleoside phosphorylase: LQZ07_06795.
  D-Xylulose <=> D-Xylulose 5-phosphate. ATP + D-Xylulose <=> ADP + D-Xylulose 5-phosphate (R01639, EC 2.7.1.17). Catalysed by xylulokinase: xylB (LQZ07_02520).
  5-Carboxy-2-pentenoyl-CoA <=> (3S)-3-Hydroxyadipyl-CoA. 5-Carboxy-2-pentenoyl-CoA + H2O <=> (3S)-3-Hydroxyadipyl-CoA (R06942, EC 4.2.1.17). Catalysed by 3-hydroxyacyl-CoA dehydrogenase / enoyl-CoA hydratase / 3-hydroxybutyryl-CoA epimerase: fadJ; 3-hydroxyacyl-CoA dehydrogenase / enoyl-CoA hydratase / 3-hydroxybutyryl-CoA epimerase / enoyl-CoA isomerase: fadB.
  (3S)-3-Hydroxyadipyl-CoA <=> 3-Oxoadipyl-CoA. (3S)-3-Hydroxyadipyl-CoA + NAD+ <=> 3-Oxoadipyl-CoA + NADH + H+ (R06941, EC 1.1.1.35). Catalysed by 3-hydroxyacyl-CoA dehydrogenase / enoyl-CoA hydratase / 3-hydroxybutyryl-CoA epimerase: fadJ; 3-hydroxyacyl-CoA dehydrogenase / enoyl-CoA hydratase / 3-hydroxybutyryl-CoA epimerase / enoyl-CoA isomerase: fadB.
  3-Oxoadipyl-CoA <=> Succinyl-CoA. Succinyl-CoA + Acetyl-CoA <=> CoA + 3-Oxoadipyl-CoA (R00829, EC 2.3.1.16). Catalysed by acetyl-CoA acyltransferase: fadA, fadI.
  3,4-Dihydroxy-L-phenylalanine <=> 4,5-seco-Dopa. 3,4-Dihydroxy-L-phenylalanine + Oxygen <=> 4,5-seco-Dopa (R08836, EC 1.13.11.-). Catalysed by 4,5-DOPA dioxygenase extradiol: ygiD (LQZ07_06185).
  Coproporphyrin III <=> Fe-coproporphyrin III. Fe-coproporphyrin III + 2 H+ <=> Coproporphyrin III + Fe2+ (R11329, EC 4.99.1.9). Catalysed by protoporphyrin/coproporphyrin ferrochelatase: hemH.
  L-Leucine <=> 4-Methyl-2-oxopentanoate. L-Leucine + 2-Oxoglutarate <=> 4-Methyl-2-oxopentanoate + L-Glutamate (R01090, EC 2.6.1.42). Catalysed by branched-chain amino acid aminotransferase: LQZ07_17860.
  Oxaloacetate <=> L-Aspartate. L-Aspartate + 2-Oxoglutarate <=> Oxaloacetate + L-Glutamate (R00355, EC 2.6.1.1). Catalysed by aspartate aminotransferase: LQZ07_21010.
  Pyruvate <=> L-Alanine. L-Alanine + 2-Oxoglutarate <=> Pyruvate + L-Glutamate (R00258, EC 2.6.1.2). Catalysed by alanine-synthesizing transaminase: LQZ07_16505.
  Anthraniloyl-CoA <=> 2-Methylquinolin-4-ol. Anthraniloyl-CoA + 2 Malonyl-CoA <=> 2-Methylquinolin-4-ol + 3 CO2 + 3 CoA (R12049, EC 2.3.1.-). Catalysed by acyl carrier protein: acpP (LQZ07_13960).
  Indoleglycerol phosphate <=> Indole. Indoleglycerol phosphate <=> Indole + D-Glyceraldehyde 3-phosphate (R02340, EC 4.2.1.20). Catalysed by tryptophan synthase alpha chain: trpA; tryptophan synthase beta chain: trpB.
  Nitrogen <=> Ammonia. 16 ATP + Nitrogen + 8 Reduced ferredoxin + 8 H+ + 16 H2O <=> 16 Orthophosphate + 16 ADP + 8 Oxidized ferredoxin + 2 Ammonia + Hydrogen (R05185, EC 1.18.6.1). Catalysed by nitrogenase molybdenum-iron protein alpha chain: nifD (LQZ07_13750); nitrogenase iron protein NifH: nifH (LQZ07_13755); nitrogenase molybdenum-iron protein beta chain: nifK (LQZ07_13745).
  Hydroxylamine <=> Nitrite. Hydroxylamine + H2O + 4 Ferricytochrome c <=> Nitrite + 4 Ferrocytochrome c + 5 H+ (R10164, EC 1.7.2.6). Catalysed by hydroxylamine dehydrogenase: LQZ07_18345.
  Acetate <=> Acetyl-CoA. ATP + Acetate + CoA <=> AMP + Diphosphate + Acetyl-CoA (R00235, EC 6.2.1.1). Catalysed by acetyl-CoA synthetase: acs (LQZ07_22705).
  L-Gulonate <=> L-Gulono-1,4-lactone. L-Gulono-1,4-lactone + H2O <=> L-Gulonate (R02933, EC 3.1.1.17). Catalysed by gluconolactonase: LQZ07_04125.
  5,10-Methylenetetrahydrofolate <=> 5-Methyltetrahydrofolate. 5-Methyltetrahydrofolate + NAD+ <=> 5,10-Methylenetetrahydrofolate + NADH + H+ (R07168, EC 1.5.1.54). Catalysed by methylenetetrahydrofolate reductase (NADH): metF (LQZ07_03640).
  Thiamin monophosphate <=> Thiamine. Thiamin monophosphate + H2O <=> Thiamine + Orthophosphate (R02135, EC 3.1.3.100). Catalysed by ribosome biogenesis GTPase / thiamine phosphate phosphatase: rsgA (LQZ07_07315), rsgA (LQZ07_22250).
  UDP-N-acetyl-alpha-D-glucosamine <=> UDP-2-acetamido-2,6-dideoxy-beta-L-arabino-hexos-4-ulose. UDP-N-acetyl-alpha-D-glucosamine <=> UDP-2-acetamido-2,6-dideoxy-beta-L-arabino-hexos-4-ulose + H2O (R09697, EC 4.2.1.115). Catalysed by UDP-N-acetylglucosamine 4,6-dehydratase: pseB (LQZ07_15725).
  UDP-N-acetyl-alpha-D-glucosamine <=> UDP-2-acetamido-4-dehydro-2,6-dideoxyglucose. UDP-N-acetyl-alpha-D-glucosamine <=> UDP-2-acetamido-4-dehydro-2,6-dideoxyglucose + H2O (R10266, EC 4.2.1.135). Catalysed by UDP-N-acetylglucosamine 4,6-dehydratase: LQZ07_15990.
  Starch <=> Maltodextrin. Starch + n H2O <=> (n+1) Maltodextrin (R11261, EC 3.2.1.68). Catalysed by isoamylase: glgX (LQZ07_12695), glgX (LQZ07_24275).
  L-Threonine <=> 2-Oxobutanoate. L-Threonine <=> 2-Oxobutanoate + Ammonia (R00996, EC 4.3.1.19). Catalysed by threonine dehydratase: ilvA (LQZ07_03115).
  Ammonia <=> L-Glutamine. ATP + L-Glutamate + Ammonia <=> ADP + Orthophosphate + L-Glutamine (R00253, EC 6.3.1.2). Catalysed by glutamine synthetase: glnA (LQZ07_01040), LQZ07_01375, LQZ07_01380.
  Pseudaminic acid <=> CMP-pseudaminic acid. Pseudaminic acid + CTP <=> CMP-pseudaminic acid + Diphosphate (R09843, EC 2.7.7.81). Catalysed by pseudaminic acid cytidylyltransferase: pseF (LQZ07_15735).
  (2R)-3-Sulfolactate <=> 3-Sulfopyruvate. (2R)-3-Sulfolactate + NAD+ <=> 3-Sulfopyruvate + NADH + H+ (R07136, EC 1.1.1.37). Catalysed by malate dehydrogenase: mdh.
  3-Oxopropanoate <=> Acetyl-CoA. 3-Oxopropanoate + CoA + NAD+ <=> Acetyl-CoA + CO2 + NADH + H+ (R00705, EC 1.2.1.18, 1.2.1.27). Catalysed by malonate-semialdehyde dehydrogenase (acetylating) / methylmalonate-semialdehyde dehydrogenase: LQZ07_00155.
  3-Oxopropanoate <=> Acetyl-CoA. 3-Oxopropanoate + CoA + NADP+ <=> Acetyl-CoA + CO2 + NADPH + H+ (R00706, EC 1.2.1.18). Catalysed by malonate-semialdehyde dehydrogenase (acetylating) / methylmalonate-semialdehyde dehydrogenase: LQZ07_00155.
  O-Phospho-L-homoserine <=> L-Threonine. O-Phospho-L-homoserine + H2O <=> L-Threonine + Orthophosphate (R01466, EC 4.2.3.1). Catalysed by threonine synthase: thrC (LQZ07_05595).
  Reduced FMN <=> FMN. Reduced FMN + NAD+ <=> FMN + NADH + H+ (R05705, EC 1.5.1.41). Catalysed by NAD(P)H-flavin reductase: fre (LQZ07_23420).
  5-Carboxymethyl-2-hydroxymuconate <=> 5-Carboxy-2-oxohept-3-enedioate (R04379, EC 5.3.3.10). Catalysed by 5-carboxymethyl-2-hydroxymuconate isomerase: LQZ07_06490.
  Ascorbate <=> L-Ascorbate 6-phosphate. Protein N(pi)-phospho-L-histidine + Ascorbate <=> Protein histidine + L-Ascorbate 6-phosphate (R07671, EC 2.7.1.194). Catalysed by ascorbate PTS system EIIA or EIIAB component: LQZ07_10510; ascorbate PTS system EIIB component: LQZ07_10520; ascorbate PTS system EIIC component: LQZ07_10515.
  L-Serine <=> Pyruvate. L-Serine <=> Pyruvate + Ammonia (R00220, EC 4.3.1.17, 4.3.1.19). Catalysed by L-serine dehydratase: LQZ07_14590; threonine dehydratase: ilvA.
  8-Amino-7-(carboxyamino)nonanoate <=> Dethiobiotin. 8-Amino-7-(carboxyamino)nonanoate + ATP <=> Dethiobiotin + ADP + Orthophosphate (R12934, EC 6.3.3.3). Catalysed by dethiobiotin synthetase: bioD.
  Decaprenol phosphate + UDP-N-acetyl-D-glucosamine <=> GlcNAc-pyrophosphoryldecaprenol. UDP-N-acetyl-D-glucosamine + Decaprenol phosphate <=> UMP + GlcNAc-pyrophosphoryldecaprenol (R12075, EC 2.7.8.35). Catalysed by UDP-GlcNAc:undecaprenyl-phosphate/decaprenyl-phosphate GlcNAc-1-phosphate transferase: LQZ07_16230.
  S-Adenosyl-L-methionine <=> S-Adenosyl-L-homocysteine. S-Adenosyl-L-methionine + DNA cytosine <=> S-Adenosyl-L-homocysteine + 5-Methylcytosine in DNA (R04858, EC 2.1.1.37). Catalysed by DNA (cytosine-5)-methyltransferase 1: LQZ07_23935.
  1D-myo-Inositol 3-phosphate <=> myo-Inositol. 1D-myo-Inositol 3-phosphate + H2O <=> myo-Inositol + Orthophosphate (R01187, EC 3.1.3.25). Catalysed by myo-inositol-1(or 4)-monophosphatase: suhB (LQZ07_09560).
  Agmatine <=> Putrescine. Agmatine + H2O <=> Putrescine + Urea (R01157, EC 3.5.3.11). Catalysed by agmatinase: speB (LQZ07_01330).
  gamma-L-Glutamylputrescine <=> gamma-Glutamyl-gamma-aminobutyraldehyde. gamma-L-Glutamylputrescine + H2O + Oxygen <=> gamma-Glutamyl-gamma-aminobutyraldehyde + Ammonia + Hydrogen peroxide (R07415, EC 1.4.3.-). Catalysed by gamma-glutamylputrescine oxidase: LQZ07_01385, LQZ07_23505.
  6-Phospho-D-gluconate <=> 2-Dehydro-3-deoxy-6-phospho-D-gluconate. 6-Phospho-D-gluconate <=> 2-Dehydro-3-deoxy-6-phospho-D-gluconate + H2O (R02036, EC 4.2.1.12). Catalysed by phosphogluconate dehydratase: edd (LQZ07_18755).
  sn-Glycerol 3-phosphate <=> 1-Acyl-sn-glycerol 3-phosphate. sn-Glycerol 3-phosphate + Acyl-CoA <=> 1-Acyl-sn-glycerol 3-phosphate + CoA (R00851, EC 2.3.1.15). Catalysed by glycerol-3-phosphate O-acyltransferase: plsB (LQZ07_01745).
  1-Acyl-sn-glycerol 3-phosphate <=> Phosphatidate. Phosphatidate + CoA <=> 1-Acyl-sn-glycerol 3-phosphate + Acyl-CoA (R02241, EC 2.3.1.51). Catalysed by 1-acyl-sn-glycerol-3-phosphate acyltransferase: LQZ07_20725.
  (S)-1-Pyrroline-5-carboxylate <=> L-Proline. L-Proline + NAD+ <=> (S)-1-Pyrroline-5-carboxylate + NADH + H+ (R01248, EC 1.5.1.2). Catalysed by pyrroline-5-carboxylate reductase: proC.
